One subsystem of Path2Models BMID000000141558, a genome-scale metabolic model of Neisseria lactamica (strain 020-06): 16 reactions and 15 genes.
The model assigns no subsystems; reactions are grouped by the KEGG pathway of their KEGG reaction, so a group may be only a fragment of its pathway. Arrows are two-way because the pipeline did not curate directions.

1. S-adenosyl-L-methionine:3-polyprenylcatechol 1-O-methyltransferase, EC 2.1.1.222
   H(+) + S-adenosyl-L-homocysteine + 2-Polyprenyl-6-methoxyphenol <-> S-adenosyl-L-methionine + 2-Polyprenyl-6-hydroxyphenol  (intracellular)
   Genes: NLA_3490

2. 2-polyprenylphenol,NADPH:oxygen oxidoreductase (6-hydroxylating)
   H2O + NADP(+) + 2-Polyprenyl-6-hydroxyphenol <-> H(+) + dioxygen + 2-Polyprenylphenol + NADPH  (intracellular)
   Genes: NLA_16750

3. 4-hydroxy-3-polyprenylbenzoate carboxy-lyase, EC 4.1.1.-
   H(+) + 4-Hydroxy-3-polyprenylbenzoate <-> CO(2) + 2-Polyprenylphenol  (intracellular)
   Genes: NLA_18870 or NLA_5880

4. 3-octaprenyl-4-hydroxybenzoate carboxy-lyase, EC 4.1.1.-
   H(+) + 4-hydroxy-3-octaprenylbenzoate <-> CO(2) + 2-octaprenylphenol  (intracellular)
   Genes: NLA_18870 or NLA_5880 or MetaCyc_GJ91_610_MONOMER

5. R04987, EC 1.14.13.-
   3-(all-trans-octaprenyl)benzene-1,2-diol + H2O + NADP(+) <-> H(+) + 2-octaprenylphenol + dioxygen + NADPH  (intracellular)
   Genes: NLA_16750 or MetaCyc_GJ91_1701_MONOMER

6. S-adenosyl-L-methionine:3-(all-trans-octaprenyl)benzene-1,2-diol 2-O-methyltransferase, EC 2.1.1.222, 2.1.1.64
   H(+) + 2-methoxy-6-(all-trans-octaprenyl)phenol + S-adenosyl-L-homocysteine <-> S-adenosyl-L-methionine + 3-(all-trans-octaprenyl)benzene-1,2-diol  (intracellular)
   Genes: NLA_3490 or MetaCyc_GJ91_363_MONOMER

7. R08781, EC 2.1.1.114, 2.1.1.64
   S-adenosyl-L-homocysteine + Ubiquinone <-> S-adenosyl-L-methionine + 2-Polyprenyl-3-methyl-5-hydroxy-6-methoxy-1,4-benzoquinone  (intracellular)
   Genes: NLA_3490

8. R05614, EC 2.1.1.64
   H(+) + S-adenosyl-L-homocysteine + Ubiquinone-8 <-> S-adenosyl-L-methionine + 5-hydroxy-6-methoxy-3-methyl-2-octaprenyl-1,4-benzoquinone  (intracellular)
   Genes: NLA_3490

9. R06859, EC 2.1.1.163
   H(+) + Phylloquinone + S-adenosyl-L-homocysteine <-> S-adenosyl-L-methionine + demethylphylloquinone  (intracellular)
   Genes: NLA_14900

10. S-adenosyl-L-methione:demethylmenaquinone methyltransferase, EC 2.1.1.163
   H(+) + S-adenosyl-L-homocysteine + Menaquinone <-> S-adenosyl-L-methionine + 2-Demethylmenaquinone  (intracellular)
   Genes: NLA_14900

11. R08774, EC 2.1.1.201
   S-adenosyl-L-homocysteine + 2-Polyprenyl-3-methyl-6-methoxy-1,4-benzoquinone <-> S-adenosyl-L-methionine + 2-Polyprenyl-6-methoxy-1,4-benzoquinone  (intracellular)
   Genes: NLA_14900

12. methyltransferase, EC 2.1.1.163, 2.1.1.201
   H(+) + S-adenosyl-L-homocysteine + 2-Octaprenyl-3-methyl-6-methoxy-1,4-benzoquinone <-> S-adenosyl-L-methionine + 6-methoxy-2-octaprenyl-1,4-benzoquinone  (intracellular)
   Genes: NLA_14900

13. L-tyrosine:2-oxoglutarate aminotransferase, EC 2.6.1.1, 2.6.1.5, 2.6.1.57, 2.6.1.9
   2-oxoglutarate + L-tyrosine zwitterion <-> 3-(4-hydroxyphenyl)pyruvate + L-glutamate  (intracellular)
   Genes: NLA_17000 or NLA_7010 or NLA_6040 or MetaCyc_GJ91_626_MONOMER

14. chorismate pyruvate-lyase (4-hydroxybenzoate-forming), EC 4.1.3.40
   4-hydroxybenzoate + pyruvate <-> chorismate(2-)  (intracellular)
   Genes: NLA_15000

15. Polyisopentenylpyrolinate:4-hydroxybenzoate nonaprenyltransferase, EC 2.5.1.-, 2.5.1.39
   H(+) + diphosphate(3-) + 4-Hydroxy-3-polyprenylbenzoate <-> 4-hydroxybenzoate + all-trans-Polyprenyl diphosphate  (intracellular)
   Genes: NLA_14990

16. all-trans-octaprenyl-diphosphate:4-hydroxybenzoate 3-octaprenyltransferase, EC 2.5.1.-, 2.5.1.39
   4-hydroxybenzoate + all-trans-Octaprenyl diphosphate <-> diphosphate(3-) + 4-hydroxy-3-octaprenylbenzoate  (intracellular)
   Genes: NLA_14990 or MetaCyc_GJ91_1529_MONOMER

Genes: NLA_3490, MetaCyc_GJ91_363_MONOMER, NLA_16750, MetaCyc_GJ91_1701_MONOMER, NLA_18870, NLA_5880, MetaCyc_GJ91_610_MONOMER, NLA_15000, NLA_14990, MetaCyc_GJ91_1529_MONOMER, NLA_14900, NLA_17000, NLA_7010, NLA_6040, MetaCyc_GJ91_626_MONOMER

Subsystem: Ubiquinone and other terpenoid-quinone biosynthesis